AGORA2 Streptococcus agalactiae GB00206: Fatty acid oxidation
Organism: Streptococcus agalactiae GB00206
11 reactions and 11 genes.

reaction | equation | compartment | EC | gene rule | PMID
ACACT2r: acetyl-CoA C-acyltransferase (butanoyl-CoA) (r) | Acetyl-CoA + Butanoyl-CoA <-> 3-Oxohexanoyl-CoA + CoA | cytosol | 2.3.1.16 | SAG0316_RS118690 or (WP_000796107.1 or SAG0316_RS118690) | -
ACACT3r: acetyl-CoA C-acyltransferase (hexanoyl-CoA) (r) | Acetyl-CoA + Hexanoyl-CoA (n-C6:0CoA) <-> 3-Oxooctanoyl-CoA + CoA | cytosol | 2.3.1.16 | SAG0316_RS118690 | -
ACACT4r: acetyl-CoA C-acyltransferase (octanoyl-CoA) (r) | Acetyl-CoA + Octanoyl-CoA (n-C8:0CoA) <-> 3-Oxodecanoyl-CoA + CoA | cytosol | 2.3.1.16 | SAG0316_RS118690 | -
ACACT5r: acetyl-CoA C-acyltransferase (decanoyl-CoA) (r) | Acetyl-CoA + Decanoyl-CoA (n-C10:0CoA) <-> 3-Oxododecanoyl-CoA + CoA | cytosol | 2.3.1.16 | SAG0316_RS118690 | -
ACACT6r: acetyl-CoA C-acyltransferase (dodecanoyl-CoA) (r) | Acetyl-CoA + Dodecanoyl-CoA (n-C12:0CoA) <-> 3-Oxotetradecanoyl-CoA + CoA | cytosol | 2.3.1.16 | SAG0316_RS118690 | -
ACACT7r: acetyl-CoA C-acyltransferase (tetradecanoyl-CoA) (r) | Acetyl-CoA + Tetradecanoyl-CoA (n-C14:0CoA) <-> 3-oxopalmitoyl-CoA(4-) + CoA | cytosol | 2.3.1.16 | SAG0316_RS118690 | -
ACOATA: Acetyl Coenzyme A Acp Transacylase | acyl carrier protein + Acetyl-CoA <-> Acetyl-ACP + CoA | cytosol | 2.3.1.38 | SAG0316_RS118175 and (SAG0316_RS120130 or SAG0316_RS118200) | -
HACLCOAOR: (3S)-3-Hydroxyacyl-CoA:NAD+ oxidoreductase | (S)-3-Hydroxyacyl-CoA + NAD+ <-> 3-Oxoacyl-CoA + H+ + NADH | cytosol | - | SAG0316_RS117675 | -
HBCOAOR: (S)-3-Hydroxybutanoyl-CoA:NADP+ oxidoreductase | 3-Hydroxybutanoyl-CoA + NADP+ <-> Acetoacetyl-CoA + 2 H+ + NADPH | cytosol | - | SAG0316_RS117675 or WP_000153115.1 | -
MCOATA: Malonyl Coenzyme A-Acp Transacylase | acyl carrier protein + Malonyl-CoA <-> CoA + Malonyl-[acyl-carrier protein] | cytosol | 2.3.1.85 | WP_001045399.1 or SAG0316_RS118190 | -
PCOAAT: Palmitoyl-CoA:retinol O-acyltransferase | O2 + Palmitoyl-CoA (n-C16:0CoA) + All-trans-Retinol -> Retinyl Palmitate + CoA + H2O | cytosol | - | WP_032455382.1 or SAG0316_RS120410 | -

Genes: SAG0316_RS118690, WP_000796107.1, SAG0316_RS118175, SAG0316_RS120130, SAG0316_RS118200, SAG0316_RS117675, WP_000153115.1, WP_001045399.1, SAG0316_RS118190, WP_032455382.1, SAG0316_RS120410